272563.120.PATRIC.KEGGprot.bhi (csbl/cdifficile_diet_interactions): Glutathione metabolism
Organism: an organism or community that the file does not name
8 reactions and 7 genes.
The model file names no subsystems; reactions are grouped by the subsystem or pathway that their identifiers have in BiGG, VMH, KEGG or MetaCyc, so a group may be only a fragment of its pathway.
The model names genes by KEGG entries, such as cdf:CD630_15340. These are probably homologs, not this organism's own genes.

reaction | equation | compartment | EC | gene rule | PMID
(5-Glutamyl)-peptide:amino-acid 5-glutamyltransferase | R-S-Glutathione + H2O ⇌ R-S-Cysteinylglycine + L-Glutamate | cytosol | 2.3.2.2 | cdf:CD630_15340 | -
Glutathione Gamma-Glutamylaminopeptidase | H2O + GSH ⇌ L-Glutamate + Cys-Gly | cytosol | 2.3.2.2, 3.4.19.13 | cdf:CD630_15340 | -
L-cysteinylglycine dipeptidase | Cys-Gly + H2O ⇌ Glycine + L-Cysteine | cytosol | 3.4.11.1, 3.4.11.2, 3.4.11.23 | fla:SY85_08705 or cdf:CD630_13000 or cdf:CD630_07080 | -
Cytosol Aminopeptidase | R-S-Cysteinylglycine + H2O ⇌ R-S-Alanine + Glycine | cytosol | 3.4.11.1, 3.4.11.2, 3.4.11.23 | fla:SY85_08705 or cdf:CD630_13000 or cdf:CD630_07080 | -
Glutathione:L-Amino-Acid 5-Glutamyltransferase | L-Amino acid + GSH ⇌ (5-L-Glutamyl)-L-amino acid + Cys-Gly | cytosol | 2.3.2.2 | cdf:CD630_15340 | -
S-adenosylmethioninamine:cadaverine 3-aminopropyltransferase | Cadaverine + S-Adenosylmethioninamine ⇌ Aminopropylcadaverine + H+ + 5-Methylthioadenosine | cytosol | 2.5.1.16 | cdf:CD630_08900 | -
Glutathione Reductase (Nadph) | Oxidized glutathione + NADPH + H+ ⇌ NADP + 2 GSH | cytosol | 1.6.4.2, 1.8.1.7 | llm:llmg_2331 | -
GLUTATHIONE PEROXIDASE 6 | H2O2 + 2 GSH → 2 H2O + Oxidized glutathione | cytosol | 1.11.1.9 | hyh:D3Y59_01250 | -